EMBL GEMs Cryptobacterium curtum DSM 15641: Inorganic Ion Transport and Metabolism
Organism: Cryptobacterium curtum DSM 15641
22 reactions and 9 genes.
The model file names no subsystems; reactions are grouped by the subsystem or pathway that their identifiers have in BiGG, VMH, KEGG or MetaCyc, so a group may be only a fragment of its pathway.

1. Chloride transport out via proton antiport (2:1) (periplasm)
   H+ [cytosol] + 2 Chloride [periplasm] -> 2 Chloride [cytosol] + H+ [periplasm]
   Genes: WP_015778870.1

2. Fe-enterobactin transport via ABC system (periplasm), EC 3.6.3.34
   ATP [cytosol] + H2O [cytosol] + Fe-enterobactin [periplasm] -> ADP [cytosol] + Fe-enterobactin [cytosol] + H+ [cytosol] + Phosphate [cytosol]

3. Fe-enterobactin reduction (Fe(III)-unloading)
   FADH2 + 2 Fe-enterobactin -> 2 Enterochelin + FAD + 2 Fe2+ + 2 H+  (cytosol)

4. Iron (Fe+2) transport out via proton antiport (periplasm)
   Fe2+ [cytosol] + H+ [periplasm] -> H+ [cytosol] + Fe2+ [periplasm]
   Genes: WP_015778734.1

5. Ferroxidase, EC 1.16.3.1
   4 Fe2+ + 4 H+ + O2 -> 4 Fe3+ + 2 H2O  (periplasm)

6. Iron (III) transport via ABC system (periplasm to cytoplasm), EC 3.6.3.30
   ATP [cytosol] + H2O [cytosol] + Fe3+ [periplasm] -> ADP [cytosol] + Fe3+ [cytosol] + H+ [cytosol] + Phosphate [cytosol]
   Genes: WP_012802818.1 and WP_012802820.1 and WP_012803447.1

7. Enterochelin transport (secretion periplasm)
   Enterochelin [periplasm] + H+ [periplasm] -> H+ [cytosol] + Enterochelin [extracellular space]

8. Hydrogen sulfide oxidation
   Hydrogen sulfide + 2 O2 -> 2 H+ + Sulfate  (cytosol)

9. Potassium transport in via proton symport (periplasm)
   H+ [periplasm] + Potassium [periplasm] -> H+ [cytosol] + Potassium [cytosol]
   Genes: WP_012802549.1

10. Manganese (Mn+2) transport out via proton antiport (periplasm)
   Mn2+ [cytosol] + H+ [periplasm] -> H+ [cytosol] + Mn2+ [periplasm]
   Genes: WP_015778734.1

11. Ammonia reversible transport (periplasm)
   Ammonium [periplasm] <-> Ammonium [cytosol]
   Genes: none (spontaneous)

12. O2 transport via diffusion (periplasm)
   O2 [periplasm] <-> O2 [cytosol]
   Genes: none (spontaneous)

13. Phosphate reversible transport via symport (periplasm)
   H+ [periplasm] + Phosphate [periplasm] <-> H+ [cytosol] + Phosphate [cytosol]
   Genes: WP_012802814.1

14. Salmochelin S4 Fe III transport via ABC system periplasm
   ATP [cytosol] + H2O [cytosol] + Salmochelin-S4-Fe-III [periplasm] -> ADP [cytosol] + H+ [cytosol] + Phosphate [cytosol] + Salmochelin-S4-Fe-III [cytosol]

15. Salmochelin S4 Fe III reduction Fe III unloading
   FADH2 + 2 Salmochelin-S4-Fe-III -> FAD + 2 Fe2+ + 2 H+ + 2 Salmochelin-S4  (cytosol)

16. Salmochelin S4 transport secretion periplasm
   H+ [periplasm] + Salmochelin-S4 [periplasm] -> H+ [cytosol] + Salmochelin-S4 [extracellular space]

17. Cadmium (Cd+2) ABC transporter (periplasm), EC 3.6.3.46
   ATP [cytosol] + Cadmium [cytosol] + H2O [cytosol] -> ADP [cytosol] + H+ [cytosol] + Phosphate [cytosol] + Cadmium [periplasm]
   Genes: WP_015778913.1

18. Cadmium (+2) transport in via permease (no H+)
   Cadmium [periplasm] -> Cadmium [cytosol]

19. Cadmium (Cd+2) transport out via proton antiport (periplasm)
   Cadmium [cytosol] + H+ [periplasm] -> H+ [cytosol] + Cadmium [periplasm]
   Genes: WP_015778734.1

20. Zinc (Zn+2) ABC transporter, efflux (periplasm), EC 3.6.3.5
   ATP [cytosol] + H2O [cytosol] + Zinc [cytosol] -> ADP [cytosol] + H+ [cytosol] + Phosphate [cytosol] + Zinc [periplasm]
   Genes: WP_015778912.1 or WP_015778913.1

21. Zinc transport in via permease (no H+)
   Zinc [periplasm] -> Zinc [cytosol]

22. Zinc (Zn+2) transport out via proton antiport (periplasm)
   Zinc [cytosol] + H+ [periplasm] -> H+ [cytosol] + Zinc [periplasm]
   Genes: WP_015778734.1